One subsystem of Pseudomonas_putida_KT2440_SEED_model (yw595/SEED), a genome-scale metabolic model of Pseudomonas putida KT2440: 8 reactions and 14 genes.

1. Hexanoyl-CoA:acetyl-CoA C-acyltransferase, EC 2.3.1.16
   Acetyl-CoA + Hexanoyl-CoA <-> CoA + 3-Oxooctanoyl-CoA  (cytosol)
   Genes: (peg.2031) or (peg.2116) or (peg.3325) or (peg.3714) or (peg.575)

2. Lauroyl-CoA:acetyl-CoA C-acyltransferase, EC 2.3.1.16
   Acetyl-CoA + Lauroyl-CoA <-> CoA + 3-Oxotetradecanoyl-CoA  (cytosol)
   Genes: (peg.2031) or (peg.2116) or (peg.3325) or (peg.3714) or (peg.575)

3. Palmitate:CoA ligase (AMP-forming), EC 6.2.1.3
   ATP + CoA + H+ + Palmitate -> PPi + AMP + Palmitoyl-CoA  (cytosol)
   Genes: (peg.2018) or (peg.2683) or (peg.2740) or (peg.3426) or (peg.4019) or (peg.4488 and peg.4489)

4. myristoyl-CoA:acetylCoA C-myristoyltransferase, EC 2.3.1.16
   Acetyl-CoA + Myristoyl-CoA <-> CoA + 3-Oxopalmitoyl-CoA  (cytosol)
   Genes: (peg.2031) or (peg.2116) or (peg.3325) or (peg.3714) or (peg.575)

5. Acetyl-CoA:acetyl-CoA C-acetyltransferase, EC 2.3.1.9
   Acetyl-CoA + Butyryl-CoA <-> CoA + 3-Oxohexanoyl-CoA  (cytosol)
   Genes: (peg.2031) or (peg.2116) or (peg.2194) or (peg.3325) or (peg.3714) or (peg.4575) or (peg.575)

6. Decanoyl-CoA:acetyl-CoA C-acyltransferase, EC 2.3.1.16
   Acetyl-CoA + Decanoyl-CoA <-> CoA + 3-Oxododecanoyl-CoA  (cytosol)
   Genes: (peg.2031) or (peg.2116) or (peg.3325) or (peg.3714) or (peg.575)

7. Acetyl-CoA:acetyl-CoA C-acetyltransferase, EC 2.3.1.9
   2 Acetyl-CoA <-> CoA + Acetoacetyl-CoA  (cytosol)
   Genes: (peg.2031) or (peg.2116) or (peg.2194) or (peg.3325) or (peg.3714) or (peg.4575) or (peg.575)

8. Octanoyl-CoA:acetyl-CoA C-acyltransferase, EC 2.3.1.16
   Acetyl-CoA + Octanoyl-CoA <-> CoA + 3-Oxodecanoyl-CoA  (cytosol)
   Genes: (peg.2031) or (peg.2116) or (peg.3325) or (peg.3714) or (peg.575)

Subsystem: n-Phenylalkanoic acid degradation